Cardiolipin Biosynthesis CL(14:0/15:0/i-15:0/a-21:0) (PW201247)

Organism: Homo sapiens
Category: Metabolic

Reactions among these elements:
1. Dihydroxyacetone phosphate + NADH => Glycerol 3-phosphate + NAD; enzyme: Glycerol-3-phosphate dehydrogenase [NAD(+)], cytoplasmic (GPD1)
2. CDP-DG(14:0/15:0) + Glycerol 3-phosphate => PGP(14:0/15:0) + Cytidine monophosphate; enzyme: CDP-diacylglycerol--glycerol-3-phosphate 3-phosphatidyltransferase, mitochondrial
3. Tetradecanoyl-CoA  + Glycerol 3-phosphate => Coenzyme A + LysoPA(14:0/0:0); enzyme: Glycerol-3-phosphate acyltransferase (GPAM), glycerol-3-phosphate acyltransferase
4. LysoPA(14:0/0:0) + Pentadecanoyl-CoA => Coenzyme A + PA(14:0/15:0); enzyme: 1-Acyl-sn-glycerol-3-phosphate acyltransferase epsilon

Proteins:
Glycerol-3-phosphate dehydrogenase [NAD(+)], cytoplasmic (GPD1, P21695); 1-Acyl-sn-glycerol-3-phosphate acyltransferase epsilon (AGPAT5, Q9NUQ2); Phosphatidate cytidylyltransferase 2 (CDS2, O95674); CDP-diacylglycerol--glycerol-3-phosphate 3-phosphatidyltransferase, mitochondrial (PGS1, Q32NB8); Phosphatidylglycerophosphatase and protein-tyrosine phosphatase 1 (PTPMT1, Q8WUK0); Cardiolipin synthase (CRLS1, Q9UJA2); Glycerol-3-phosphate acyltransferase

Genes in the diagram:
GPAM

Metabolites:
CDP-DG(14:0/15:0); CDP-DG(i-15:0/a-21:0); Coenzyme A; Cytidine monophosphate; Cytidine triphosphate; Dihydroxyacetone phosphate; Glycerol 3-phosphate; Hydrogen Ion; LysoPA(14:0/0:0); NAD; NADH; PA(14:0/15:0); Pentadecanoyl-CoA; PG(16:0/16:0); PGP(14:0/15:0); Phosphate; Pyrophosphate; Tetradecanoyl-CoA ; Water

Summary:
Cardiolipin (CL) is an important component of the inner mitochondrial membrane where it constitutes about 20% of the total lipid composition. It is essential for the optimal function of numerous enzymes that are involved in mitochondrial energy metabolism (Wikipedia). Cardiolipin biosynthesis occurs mainly in the mitochondria, but there also exists an alternative synthesis route for CDP-diacylglycerol that takes place in the endoplasmic reticulum. This second route may supplement this pathway. All membrane-localized enzymes are coloured dark green in the image. First, dihydroxyacetone phosphate (or glycerone phosphate) from glycolysis is used by the cytosolic enzyme glycerol-3-phosphate dehydrogenase [NAD(+)] to synthesize sn-glycerol 3-phosphate. Second, the mitochondrial outer membrane enzyme glycerol-3-phosphate acyltransferase esterifies an acyl-group to the sn-1 position of sn-glycerol 3-phosphate to form 1-acyl-sn-glycerol 3-phosphate (lysophosphatidic acid or LPA). Third, the enzyme 1-acyl-sn-glycerol-3-phosphate acyltransferase converts LPA into phosphatidic acid (PA or 1,2-diacyl-sn-glycerol 3-phosphate) by esterifying an acyl-group to the sn-2 position of the glycerol backbone. PA is then transferred to the inner mitochondrial membrane to continue cardiolipin synthesis. Fourth, magnesium-dependent phosphatidate cytidylyltransferase catalyzes the conversion of PA into CDP-diacylglycerol. Fifth, CDP-diacylglycerol--glycerol-3-phosphate 3-phosphatidyltransferase synthesizes phosphatidylglycerophosphate (PGP). Sixth, phosphatidylglycerophosphatase and protein-tyrosine phosphatase dephosphorylates PGP to form phosphatidylglycerol (PG). Last, cardiolipin synthase catalyzes the synthesis of cardiolipin by transferring a phosphatidyl group from a second CDP-diacylglycerol to PG. It requires a divalent metal cation cofactor.

References:
PMID 16678169, PMID 21173190, PMID 22409430, PMID 16460752